Phenylalanine metabolism in Homo sapiens
Subsystem of blankName (saracardoso/Metabolic_Models), a genome-scale metabolic model of Homo sapiens. It holds 6 reactions and 3 genes.

1. Phenylalanine Transaminase, Mitochondrial (MAR01616), EC 2.6.1.58
   AKG + phenylalanine <=> glutamate + phenylpyruvate  (mitochondria)
   Genes: GOT2 or TAT

2. Formation of Phenyl-Lactate (MAR09936), EC 1.1.1.28
   NAD+ + Phenyllactate => H+ + NADH + phenylpyruvate  (cytosol) Closed in the default model.

3. Hydroxylation of 3- (3-Hydroxyphenyl)Propionate (MAR09971), EC 3.1.1.4
   H+ + NADPH + O2 + 3-(3-Hydroxy-Phenyl)Propionate => H2O + NADP+ + 3-(3-Hydroxy-Phenyl)Propionate Hydroxy Derivative  (cytosol)
   Evidence: PMID 11375750

4. Glucuronidation of 3- (3-Hydroxyphenyl)Propionate Hydroxy Derivative (MAR10443)
   UDP-glucuronate + 3-(3-Hydroxy-Phenyl)Propionate Hydroxy Derivative => H+ + UDP + 3-(3-Hydroxy-Phenyl)Propionate Hydroxy Derivative Glucuronide  (cytosol)
   Evidence: PMID 11375750

5. Phenylacetate Coenzyme A Ligase, Mitochondrial (MAR11295)
   ATP + CoA + phenylacetate => AMP + PPi + phenylacetyl-CoA  (mitochondria) Closed in the default model.

6. Glycine-N-Acetyltransferase (MAR10459)
   glycine + phenylacetyl-CoA => CoA + H+ + phenylacetylglycine  (mitochondria)
   Genes: GLYAT
   Evidence: PMID 18854818, 21591676 Closed in the default model.